AGORA2 Enterococcus faecium E1626: Glutathione metabolism
Organism: Enterococcus faecium E1626
4 reactions and 5 genes.

1. Alanyl Aminopeptidase (Cys-Gly) (AMPTASECG), EC 3.4.11.1, 3.4.11.2, 3.4.11.23, 3.4.13.-, 3.4.13.18
   L-cysteinylglycine + H2O -> L-cysteine + Glycine  (cytosol)
   Genes: OIQ_RS07135 or OIQ_RS06895 or OIQ_RS17320

2. Gamma-Glutamylcysteine Synthetase (GLUCYS), EC 6.3.2.2
   ATP + L-cysteine + L-glutamate -> ADP + gamma-L-Glutamyl-L-cysteine + H+ + phosphate  (cytosol)
   Genes: OIQ_RS15280

3. Glutathione Synthetase (GTHS), EC 6.3.2.3
   ATP + gamma-L-Glutamyl-L-cysteine + Glycine -> ADP + Reduced glutathione + H+ + phosphate  (cytosol)
   Genes: OIQ_RS15280

4. glutathione disulfide reductase (GTHRD), EC 1.8.1.7
   2 Reduced glutathione + NADP+ <-> Oxidized glutathione + H+ + NADPH  (cytosol)
   Genes: OIQ_RS17640

Genes: OIQ_RS07135, OIQ_RS06895, OIQ_RS17320, OIQ_RS15280, OIQ_RS17640